AGORA2 Escherichia coli KTE87: Histidine metabolism
Organism: Escherichia coli KTE87
16 reactions and 18 genes.

reaction | equation | compartment | EC | gene rule | PMID
ATP phosphoribosyltransferase | ATP + 5-Phospho-alpha-D-ribose 1-diphosphate => Diphosphate + 1-(5-Phosphoribosyl)-ATP | cytosol | 2.4.2.17 | 1182692.3.2708_1.peg | -
phosphoribosyl-ATP pyrophosphatase | H2O + 1-(5-Phosphoribosyl)-ATP => H+ + Diphosphate + 1-(5-Phosphoribosyl)-AMP | cytosol | 3.6.1.31 | 1182692.3.2715_5_4.peg | -
phosphoribosyl-AMP cyclohydrolase | H2O + 1-(5-Phosphoribosyl)-AMP => 1-(5-Phosphoribosyl)-5-[(5-phosphoribosylamino)methylideneamino]imidazole-4-carboxamide | cytosol | 3.5.4.19 | 1182692.3.2715_5_4.peg | -
1-(5-phosphoribosyl)-5-[(5-phosphoribosylamino)methylideneamino)imidazole-4-carboxamide isomerase | 1-(5-Phosphoribosyl)-5-[(5-phosphoribosylamino)methylideneamino]imidazole-4-carboxamide <=> 5-[(5-phospho-1-deoxyribulos-1-ylamino)methylideneamino]-1-(5-phosphoribosyl)imidazole-4-carboxamide | cytosol | 5.3.1.16 | 1182692.3.2713_6.peg | -
Imidazole-glycerol-3-phosphate synthase | L-glutamine + 5-[(5-phospho-1-deoxyribulos-1-ylamino)methylideneamino]-1-(5-phosphoribosyl)imidazole-4-carboxamide => 5-Amino-1-(5-Phospho-D-ribosyl)imidazole-4-carboxamide + D-erythro-1-(Imidazol-4-yl)glycerol 3-phosphate + L-glutamate + H+ | cytosol | 2.4.2.- | 1182692.3.2712_7.peg | -
imidazoleglycerol-phosphate dehydratase | D-erythro-1-(Imidazol-4-yl)glycerol 3-phosphate => H2O + 3-(Imidazol-4-yl)-2-oxopropyl phosphate | cytosol | 4.2.1.19 | 1182692.3.2711_11_8.peg | -
Histidinol-phosphate aminotransferase (EC 2.6.1.9) | 2-Oxoglutarate + L-Histidinol phosphate <=> L-glutamate + 3-(Imidazol-4-yl)-2-oxopropyl phosphate | cytosol | 2.6.1.9 | 1182692.3.2710_9.peg | -
formimidoylglutamase | N-Formimidoyl-L-glutamate + H2O + H+ => Formamide + L-glutamate | cytosol | 3.5.3.8 | A1W7_RS00990 | -
histidinol-phosphatase | H2O + L-Histidinol phosphate => L-Histidinol + phosphate | cytosol | 3.1.3.15 | 1182692.3.2711_11_8.peg | -
histidinol dehydrogenase | H2O + L-Histidinol + 2 NAD+ => 3 H+ + L-histidine + 2 NADH | cytosol | 1.1.1.23 | 1182692.3.2709_15.peg | -
Histidine Decarboxylase | H+ + L-histidine => CO2 + Histamine | cytosol | 4.1.1.22, 4.1.1.28 | A1W7_RS01265 or WP_001005579.1 | -
L-histidinol:NAD+ oxidoreductase | L-Histidinol + NAD+ <=> H+ + L-Histidinal + NADH | cytosol | - | (WP_001297912.1 or A1W7_RS11425) or (A1W7_RS11425 or WP_001297912.1) | -
L-histidinal:NAD+ oxidoreductase | H2O + L-Histidinal + NAD+ => 2 H+ + L-histidine + NADH | cytosol | - | (WP_001297912.1 or A1W7_RS11425) or (WP_001297912.1 or A1W7_RS11425) | -
Imidazole Acetaldeyde Dehydrogenase | H2O + imidazole-4-acetaldehyde + NAD+ => 2 H+ + imidazol-4-ylacetate + NADH | cytosol | 1.2.1.3 | WP_000153502.1 or WP_001075697.1 or WP_000183973.1 or WP_000115964.1 | -
iad[c] amidohydrolase | H2O + Indole-3-acetamide => indole-3-acetate + Ammonium | cytosol | 3.5.1.4 | A1W7_RS20190 | -
N-Formyl-L-aspartate amidohydrolase | H2O + N-Formyl-L-aspartate <=> L-aspartate + Formate | cytosol | - | A1W7_RS13275 | -

Genes: 1182692.3.2708_1.peg, A1W7_RS00990, A1W7_RS01265, WP_001005579.1, 1182692.3.2709_15.peg, WP_001297912.1, A1W7_RS11425, 1182692.3.2711_11_8.peg, 1182692.3.2710_9.peg, 1182692.3.2712_7.peg, WP_000153502.1, WP_001075697.1, WP_000183973.1, WP_000115964.1, A1W7_RS20190, A1W7_RS13275, 1182692.3.2715_5_4.peg, 1182692.3.2713_6.peg